One subsystem of Path2Models BMID000000140332, a genome-scale metabolic model of Rhodopseudomonas palustris (strain BisB5): 56 reactions and 67 genes.
The model assigns no subsystems; reactions are grouped by the KEGG pathway of their KEGG reaction, so a group may be only a fragment of its pathway. Arrows are two-way because the pipeline did not curate directions.

reaction | equation | compartment | EC | gene rule | PMID
ATP:UMP phosphotransferase | UDP + ADP <-> ATP + UMP(2-) | intracellular | 2.7.4.14, 2.7.4.22, 2.7.4.25, 2.7.4.4 | RPD_2855 or RPD_0191 or MetaCyc_GHDC_607_MONOMER or MetaCyc_GHDC_608_MONOMER or MetaCyc_GHDC_2899_MONOMER or MetaCyc_GHDC_195_MONOMER | -
Uridine 5'-monophosphate phosphohydrolase | H2O + UMP(2-) <-> uridine + phosphate | intracellular | 3.1.3.1, 3.1.3.2, 3.1.3.25, 3.1.3.31, 3.1.3.5, 3.1.4.16 | RPD_2784 or RPD_4302 | -
Cytidine aminohydrolase | H(+) + H2O + cytidine <-> NH4(+) + uridine | intracellular | 3.5.4.5 | RPD_4168 | -
CTP aminohydrolase | H(+) + H2O + CTP(3-) <-> UTP (3-) + NH4(+) | intracellular | 3.5.4.13 | RPD_0904 | -
UTP:ammonia ligase (ADP-forming) | 2 H(+) + CTP(3-) + ADP + phosphate <-> UTP (3-) + NH4(+) + ATP | intracellular | 6.3.4.2 | RPD_2824 | -
dCTP aminohydrolase | H(+) + H2O + dCTP(3-) <-> NH4(+) + dUTP(3-) | intracellular | 3.5.4.13, 3.5.4.14 | RPD_0904 or MetaCyc_GHDC_924_MONOMER | -
dUTP nucleotidohydrolase | H2O + dUTP(3-) <-> H(+) + diphosphate(3-) + dUMP | intracellular | 3.6.1.19, 3.6.1.23 | RPD_0208 or RPD_0396 or MetaCyc_GHDC_212_MONOMER | -
ATP:dUMP phosphotransferase | dUDP + ADP <-> dUMP + ATP | intracellular | 2.7.4.14, 2.7.4.22, 2.7.4.25, 2.7.4.4, 2.7.4.9, 2.7.4.- | RPD_2715 | -
5,10-Methylenetetrahydrofolate:dUMP C-methyltransferase | (6R)-5,10-methylenetetrahydrofolate + dUMP <-> dTMP + dihydrofolate(2-) | intracellular | 2.1.1.45 | RPD_3354 or MetaCyc_GHDC_3411_MONOMER | -
ATP:dTMP phosphotransferase | dTDP + ADP <-> dTMP + ATP | intracellular | 2.7.4.12, 2.7.4.9 | RPD_2715 or MetaCyc_GHDC_2759_MONOMER | -
Thymidylate 5'-phosphohydrolase | H2O + dTMP <-> thymidine + phosphate | intracellular | 3.1.3.35, 3.1.3.5 | RPD_2784 or RPD_4302 | -
thymidine:phosphate deoxy-alpha-D-ribosyltransferase | thymidine + phosphate <-> thymine + 2-deoxy-alpha-D-ribose 1-phosphate(2-) | intracellular | 2.4.2.2, 2.4.2.4 | RPD_1443 or MetaCyc_GHDC_1466_MONOMER | -
deoxyuridine:orthophosphate 2-deoxy-D-ribosyltransferase | 2'-deoxyuridine + phosphate <-> uracil + 2-deoxy-alpha-D-ribose 1-phosphate(2-) | intracellular | 2.4.2.1, 2.4.2.2, 2.4.2.23, 2.4.2.4 | RPD_1443 | -
Cytosine aminohydrolase | H(+) + H2O + cytosine <-> NH4(+) + uracil | intracellular | 3.5.4.1 | - | -
Deoxycytidine aminohydrolase | H(+) + H2O + 2'-deoxycytidine <-> NH4(+) + 2'-deoxyuridine | intracellular | 3.5.4.14, 3.5.4.5 | RPD_4168 | -
dCMP aminohydrolase | H(+) + H2O + dCMP(2-) <-> NH4(+) + dUMP | intracellular | 3.5.4.12, 3.5.4.14 | MetaCyc_GHDC_1295_MONOMER | -
Uridine:phosphate alpha-D-ribosyltransferase | uridine + phosphate <-> uracil + alpha-D-ribose 1-phosphate(2-) | intracellular | 2.4.2.2, 2.4.2.3 | - | -
UMP:diphosphate phospho-alpha-D-ribosyltransferase | uracil + 5-phosphoribosyl diphosphate <-> diphosphate(3-) + UMP(2-) | intracellular | 2.4.2.9 | - | -
Orotidine-5'-phosphate:diphosphate phospho-alpha-D-ribosyl-transferase | orotate + 5-phosphoribosyl diphosphate <-> diphosphate(3-) + orotidine 5'-phosphate(3-) | intracellular | 2.4.2.10 | RPD_0955 or MetaCyc_GHDC_976_MONOMER | -
orotidine-5'-phosphate carboxy-lyase (UMP-forming) | H(+) + orotidine 5'-phosphate(3-) <-> CO(2) + UMP(2-) | intracellular | 4.1.1.23 | RPD_0387 or MetaCyc_GHDC_399_MONOMER | -
UDP-glucose glucophosphohydrolase | H2O + UDP-D-glucose(2-) <-> 2 H(+) + UMP(2-) + alpha-D-glucose 1-phosphate(2-) | intracellular | 3.6.1.45, 3.6.1.8, 3.6.1.9 | RPD_2752 | -
Uridine triphosphate pyrophosphohydrolase | H(+) + diphosphate(3-) + UMP(2-) <-> UTP (3-) + H2O | intracellular | 3.1.3.31, 3.1.4.1, 3.6.1.19, 3.6.1.23, 3.6.1.8, 3.6.1.9 | RPD_2752 or RPD_0396 | -
UTP:RNA uridylyltransferase | diphosphate(3-) + A 3'-phosphopolynucleotide <-> UTP (3-) + A 3'-phosphopolynucleotide | intracellular | 2.7.7.48, 2.7.7.52, 2.7.7.6 | RPD_2646 or RPD_3160 or RPD_3194 or RPD_3195 | -
polyribonucleotide:phosphate uridylyltransferase | UDP + A 3'-phosphopolynucleotide <-> A 3'-phosphopolynucleotide + phosphate | intracellular | 2.7.7.8 | RPD_0227 | -
CTP:RNA cytidylyltransferase (DNA-directed) | A 3'-phosphopolynucleotide + CTP(3-) <-> diphosphate(3-) + A 3'-phosphopolynucleotide | intracellular | 2.7.7.48, 2.7.7.6 | RPD_2646 or RPD_3160 or RPD_3194 or RPD_3195 | -
polyribonucleotide:phosphate cytidylyltransferase | CDP + A 3'-phosphopolynucleotide <-> A 3'-phosphopolynucleotide + phosphate | intracellular | 2.7.7.8 | RPD_0227 | -
Deoxycytidine triphosphate:DNA deoxynucleotidyltransferase (DNA-directed) | diphosphate(3-) + DNA <-> dCTP(3-) + DNA | intracellular | 2.7.7.7 | RPD_0002 or RPD_0087 or RPD_0423 or RPD_0434 or RPD_0956 or RPD_2716 or RPD_2858 or RPD_2964 | -
ATP:dCDP phosphotransferase | H(+) + ATP + dCDP <-> dCTP(3-) + ADP | intracellular | 2.7.4.6 | RPD_2961 or MetaCyc_GHDC_3010_MONOMER | -
deoxythymidine triphosphate:DNA deoxynucleotidyltransferase (DNA-directed) | diphosphate(3-) + DNA <-> dTTP(3-) + DNA | intracellular | 2.7.7.7 | RPD_0002 or RPD_0087 or RPD_0423 or RPD_0434 or RPD_0956 or RPD_2716 or RPD_2858 or RPD_2964 | -
ATP:dTDP phosphotransferase | H(+) + dTDP + ATP <-> dTTP(3-) + ADP | intracellular | 2.7.4.6 | RPD_2961 or MetaCyc_GHDC_3010_MONOMER | -
CTP diphosphohydrolase (diphosphate-forming) | H2O + CTP(3-) <-> H(+) + diphosphate(3-) + CMP | intracellular | 3.6.1.-, 3.6.1.19, 3.6.1.8 | RPD_2752 | -
ATP:UDP phosphotransferase | H(+) + UDP + ATP <-> UTP (3-) + ADP | intracellular | 2.7.4.6 | RPD_2961 | -
UTP:L-glutamine amido-ligase (ADP-forming) | 2 H(+) + CTP(3-) + ADP + L-glutamate + phosphate <-> UTP (3-) + H2O + ATP + L-glutamine zwitterion | intracellular | 6.3.4.2 | RPD_2824 or MetaCyc_GHDC_2868_MONOMER | -
hydrogen-carbonate:L-glutamine amido-ligase (ADP-forming, carbamate-phosphorylating) | H2O + 2 ATP + L-glutamine zwitterion + bicarbonate <-> 2 H(+) + carbamoyl phosphate(2-) + 2 ADP + L-glutamate + phosphate | intracellular | 6.3.5.5 | RPD_1457 or RPD_3986 or MetaCyc_GHDC_361_MONOMER or MetaCyc_GHDC_617_MONOMER or MetaCyc_GHDC_2236_MONOMER or MetaCyc_GHDC_2574_MONOMER or MetaCyc_GHDC_3143_MONOMER or MetaCyc_GHDC_1481_MONOMER or MetaCyc_GHDC_4049_MONOMER | -
carbamoyl-phosphate:L-aspartate carbamoyltransferase | H(+) + N-carbamoyl-L-aspartate(2-) + phosphate <-> carbamoyl phosphate(2-) + L-aspartate(1-) | intracellular | 2.1.3.2 | RPD_3028 or MetaCyc_GHDC_3077_MONOMER | -
GTP:uridine 5'-phosphotransferase | H(+) + uridine + GTP <-> H(+) + GDP(2-) + UMP(2-) | intracellular | 2.7.1.48 | - | -
GTP:cytidine 5'-phosphotransferase | H(+) + cytidine + GTP <-> H(+) + GDP(2-) + CMP | intracellular | 2.7.1.-, 2.7.1.48 | - | -
ATP:uridine 5'-phosphotransferase | H(+) + ADP + UMP(2-) <-> uridine + ATP | intracellular | 2.7.1.48 | - | -
uracil hydro-lyase (adding D-ribose 5-phosphate;pseudouridine-5'-phosphate-forming) | H2O + pseudouridine 5'-phosphate(2-) <-> uracil + D-ribose 5-phosphate | intracellular | 3.2.-.-, 4.2.1.70 | MetaCyc_GHDC_233_MONOMER or MetaCyc_GHDC_371_MONOMER | -
ATP:thymidine 5'-phosphotransferase | H(+) + dTMP + ADP <-> ATP + thymidine | intracellular | 2.7.1.21 | - | -
ATP:dUDP phosphotransferase | H(+) + ATP + dUDP <-> dUTP(3-) + ADP | intracellular | 2.7.4.6 | RPD_2961 or MetaCyc_GHDC_3010_MONOMER | -
(S)-dihydroorotate:fumarate oxidoreductase | orotate + succinate(2-) <-> (S)-dihydroorotate + fumarate(2-) | intracellular | 1.3.98.1 | RPD_0788 or MetaCyc_GHDC_808_MONOMER | -
(S)-dihydroorotate amidohydrolase | H2O + (S)-dihydroorotate <-> H(+) + N-carbamoyl-L-aspartate(2-) | intracellular | 3.5.2.3 | RPD_1239 or RPD_3029 or MetaCyc_GHDC_1261_MONOMER or MetaCyc_GHDC_3078_MONOMER | -
(S)-dihydroorotate:quinone oxidoreductase | orotate + a quinol <-> a quinone + (S)-dihydroorotate | intracellular | 1.3.5.2 | RPD_0788 | -
(S)-dihydroorotate:NAD+ oxidoreductase | H(+) + NADH(2-) + orotate <-> (S)-dihydroorotate + NAD(+) | intracellular | 1.3.1.14, 1.3.3.2, 1.3.99.11 | RPD_0788 or MetaCyc_GHDC_808_MONOMER | -
ATP:CDP phosphotransferase | H(+) + CDP + ATP <-> CTP(3-) + ADP | intracellular | 2.7.4.3, 2.7.4.6 | RPD_2961 or MetaCyc_GHDC_3010_MONOMER | -
ATP:CMP phosphotransferase | CDP + ADP <-> ATP + CMP | intracellular | 2.7.4.14, 2.7.4.25, 2.7.4.3 | RPD_0191 or MetaCyc_GHDC_195_MONOMER | -
Cytidine-5'-monophosphate phosphohydrolase | H2O + CMP <-> cytidine + phosphate | intracellular | 3.1.3.1, 3.1.3.2, 3.1.3.5 | RPD_2784 or RPD_4302 | -
ATP:cytidine 5'-phosphotransferase | H(+) + CMP + ADP <-> ATP + cytidine | intracellular | 2.7.1.-, 2.7.1.48, 2.7.1.76 | - | -
ATP:pseudouridine 5'-phosphotransferase | H(+) + pseudouridine 5'-phosphate(2-) + ADP <-> ATP + pseudouridine | intracellular | 2.7.1.83 | - | -
2'-Deoxyuridine 5'-diphosphate:oxidized-thioredoxin 2'-oxidoreductase | thioredoxin + UDP <-> thioredoxin disulfide + H2O + dUDP | intracellular | 1.17.4.1 | RPD_2912 or MetaCyc_GHDC_2959_MONOMER | -
NADPH:oxidized-thioredoxin oxidoreductase | H(+) + thioredoxin disulfide + NADPH <-> thioredoxin + NADP(+) | intracellular | 1.6.4.5, 1.8.1.9 | RPD_1453 or RPD_1645 or MetaCyc_GHDC_1477_MONOMER | -
2'-Deoxycytidine diphosphate:oxidized-thioredoxin 2'-oxidoreductase | thioredoxin + CDP <-> thioredoxin disulfide + H2O + dCDP | intracellular | 1.17.4.1 | RPD_2912 | -
ATP:dCMP phosphotransferase | dCDP + ADP <-> dCMP(2-) + ATP | intracellular | 2.7.4.14, 2.7.4.25, 2.7.4.- | RPD_0191 or MetaCyc_GHDC_195_MONOMER | -
2'-Deoxycytidine 5'-monophosphate phosphohydrolase | H2O + dCMP(2-) <-> 2'-deoxycytidine + phosphate | intracellular | 3.1.3.-, 3.1.3.5 | RPD_2784 or RPD_4302 | -
dCDP nucleotidohydrolase | H2O + dCDP <-> H(+) + dCMP(2-) + phosphate | intracellular | 3.6.1.12, 3.6.1.15, 3.6.1.19, 3.6.1.6, 3.6.1.9 | RPD_0191 | -

Subsystem: Pyrimidine metabolism